flavonoid biosynthesis in an organism or community that the file does not name
Subsystem of filtered-Reactions.tbl (DriesClose/Validation-PaRMMoSaHN), a genome-scale metabolic model of an organism or community that the file does not name. It holds 6 reactions and 3 genes.

1. 4-Coumarate:CoA ligase (AMP-forming) (rxn01182_c0), EC 6.2.1.12
   ATP + CoA + 4-Coumarate => H+ + AMP + PPi + 4-Coumaroyl-CoA  (cytosol)
   Genes: OCPOBL_00465 or OCPOBL_19090 or OCPOBL_28280

2. Caffeate:CoA ligase (AMP-forming) (rxn01427_c0), EC 6.2.1.12
   ATP + CoA + Caffeate => H+ + AMP + PPi + Caffeoyl-CoA  (cytosol)
   Genes: OCPOBL_00465 or OCPOBL_19090 or OCPOBL_28280

3. Ferulate:CoA ligase (AMP-forming) (rxn01571_c0), EC 6.2.1.12
   ATP + CoA + Ferulate => H+ + AMP + PPi + Feruloyl-CoA  (cytosol)
   Genes: OCPOBL_00465 or OCPOBL_19090 or OCPOBL_28280

4. Sinapate:CoA ligase (AMP-forming) (rxn01590_c0), EC 6.2.1.12
   ATP + CoA + Sinapate => H+ + AMP + PPi + Sinapoyl-CoA  (cytosol)
   Genes: OCPOBL_00465 or OCPOBL_19090 or OCPOBL_28280

5. trans-Cinnamate:CoA ligase (AMP-forming) (rxn01613_c0), EC 6.2.1.12
   ATP + CoA + (E)-Cinnamate => H+ + AMP + PPi + Cinnamoyl-CoA  (cytosol)
   Genes: OCPOBL_00465 or OCPOBL_19090 or OCPOBL_28280

6. 4-coumarate:CoA ligase (AMP-forming) (rxn04437_c0), EC 6.2.1.12
   ATP + CoA + 5-Hydroxyferulate => AMP + PPi + 5-Hydroxyferuloyl-CoA  (cytosol)
   Genes: OCPOBL_00465 or OCPOBL_19090 or OCPOBL_28280

Genes: OCPOBL_00465, OCPOBL_19090, OCPOBL_28280